# Terpenoid backbone biosynthesis - Chlamydia muridarum Nigg CM972
KEGG pathway cmur00900
Organism: Chlamydia muridarum Nigg CM972 (Prokaryotes > Bacteria > Chlamydiota > Chlamydia)
Projected from a reference pathway through KEGG orthologs, so not all of it need apply to this organism.
Class: Metabolism > Metabolism of terpenoids and polyketides

## C5 isoprenoid biosynthesis, non-mevalonate pathway (module M00096, partly present)
Step 1: D-Glyceraldehyde 3-phosphate + Pyruvate <=> 1-Deoxy-D-xylulose 5-phosphate. Pyruvate + D-Glyceraldehyde 3-phosphate <=> 1-Deoxy-D-xylulose 5-phosphate + CO2 (R05636, EC 2.2.1.7). Catalysed by 1-deoxy-D-xylulose-5-phosphate synthase: Y015_03205.
Step 2: 1-Deoxy-D-xylulose 5-phosphate => 2-C-Methyl-D-erythritol 4-phosphate. 2-C-Methyl-D-erythritol 4-phosphate + NADP+ <=> 1-Deoxy-D-xylulose 5-phosphate + NADPH + H+ (R05688, EC 1.1.1.267). Catalysed by 1-deoxy-D-xylulose-5-phosphate reductoisomerase: Y015_01805.
Step 3: 2-C-Methyl-D-erythritol 4-phosphate => 4-(Cytidine 5'-diphospho)-2-C-methyl-D-erythritol. 2-C-Methyl-D-erythritol 4-phosphate + CTP <=> 4-(Cytidine 5'-diphospho)-2-C-methyl-D-erythritol + Diphosphate (R05633, EC 2.7.7.60). Catalysed by 2-C-methyl-D-erythritol 4-phosphate cytidylyltransferase: Y015_03935.
Step 4: 4-(Cytidine 5'-diphospho)-2-C-methyl-D-erythritol => 2-Phospho-4-(cytidine 5'-diphospho)-2-C-methyl-D-erythritol. 4-(Cytidine 5'-diphospho)-2-C-methyl-D-erythritol + ATP <=> 2-Phospho-4-(cytidine 5'-diphospho)-2-C-methyl-D-erythritol + ADP (R05634, EC 2.7.1.148). Catalysed by 4-diphosphocytidyl-2-C-methyl-D-erythritol kinase: Y015_00990.
Step 5: 2-Phospho-4-(cytidine 5'-diphospho)-2-C-methyl-D-erythritol => 2-C-Methyl-D-erythritol 2,4-cyclodiphosphate. 2-Phospho-4-(cytidine 5'-diphospho)-2-C-methyl-D-erythritol <=> 2-C-Methyl-D-erythritol 2,4-cyclodiphosphate + CMP (R05637, EC 4.6.1.12). Catalysed by 2-C-methyl-D-erythritol 2,4-cyclodiphosphate synthase: Y015_03775.
Step 6: 2-C-Methyl-D-erythritol 2,4-cyclodiphosphate => 1-Hydroxy-2-methyl-2-butenyl 4-diphosphate. 2-C-Methyl-D-erythritol 2,4-cyclodiphosphate + 2 Reduced ferredoxin <=> 1-Hydroxy-2-methyl-2-butenyl 4-diphosphate + H2O + 2 Oxidized ferredoxin (R08689, EC 1.17.7.1). Catalysed by (E)-4-hydroxy-3-methylbut-2-enyl-diphosphate synthase: Y015_01715. Alternatively: 1-Hydroxy-2-methyl-2-butenyl 4-diphosphate + H2O + Oxidized flavodoxin <=> 2-C-Methyl-D-erythritol 2,4-cyclodiphosphate + Reduced flavodoxin (R10859, EC 1.17.7.3). Catalysed by (E)-4-hydroxy-3-methylbut-2-enyl-diphosphate synthase: Y015_01715.
Step 7: 1-Hydroxy-2-methyl-2-butenyl 4-diphosphate => Isopentenyl diphosphate. 1-Hydroxy-2-methyl-2-butenyl 4-diphosphate + 2 Reduced ferredoxin + 2 H+ <=> Isopentenyl diphosphate + 2 Oxidized ferredoxin + H2O (R05884, EC 1.17.7.4). Catalysed by 4-hydroxy-3-methylbut-2-en-1-yl diphosphate reductase: Y015_01305.
Step 8: Isopentenyl diphosphate <=> Dimethylallyl diphosphate. Reaction R01123. No gene is listed for this step.

## C10-C20 isoprenoid biosynthesis, bacteria (module M00364, partly present)
Step 1: Dimethylallyl diphosphate + Isopentenyl diphosphate => Geranyl diphosphate. Dimethylallyl diphosphate + Isopentenyl diphosphate <=> Diphosphate + Geranyl diphosphate (R01658, EC 2.5.1.1). Catalysed by geranylgeranyl diphosphate synthase, type II: Y015_04875.
Step 2: Geranyl diphosphate + Isopentenyl diphosphate => trans,trans-Farnesyl diphosphate. Geranyl diphosphate + Isopentenyl diphosphate <=> Diphosphate + trans,trans-Farnesyl diphosphate (R02003, EC 2.5.1.10). Catalysed by geranylgeranyl diphosphate synthase, type II: Y015_04875.
Step 3: trans,trans-Farnesyl diphosphate + Isopentenyl diphosphate => Geranylgeranyl diphosphate. trans,trans-Farnesyl diphosphate + Isopentenyl diphosphate <=> Diphosphate + Geranylgeranyl diphosphate (R02061, EC 2.5.1.29). Catalysed by geranylgeranyl diphosphate synthase, type II: Y015_04875.

## Further reactions
- trans-Anhydromevalonate 5-phosphate => Isopentenyl phosphate. trans-Anhydromevalonate 5-phosphate <=> Isopentenyl phosphate + CO2 (R12895, EC 4.1.1.126). Catalysed by flavin prenyltransferase: Y015_02600.
- 1-Hydroxy-2-methyl-2-butenyl 4-diphosphate => Dimethylallyl diphosphate. Dimethylallyl diphosphate + 2 Oxidized ferredoxin + H2O <=> 1-Hydroxy-2-methyl-2-butenyl 4-diphosphate + 2 Reduced ferredoxin + 2 H+ (R08210, EC 1.17.7.4). Catalysed by 4-hydroxy-3-methylbut-2-en-1-yl diphosphate reductase: Y015_01305.
- trans,trans-Farnesyl diphosphate => di-trans,poly-cis-Undecaprenyl diphosphate. trans,trans-Farnesyl diphosphate + 8 Isopentenyl diphosphate <=> di-trans,poly-cis-Undecaprenyl diphosphate + 8 Diphosphate (R06447, EC 2.5.1.31). Catalysed by undecaprenyl diphosphate synthase: Y015_03870.
